A KEGG organism pathway
Organism: Granulicatella elegans (Prokaryotes > Bacteria > Bacilli > Granulicatella)
Projected from a reference pathway through KEGG orthologs, so not all of it need apply to this organism.

Reaction sequence 1 (genes listed for only part of it)
(1) IMP => Xanthosine 5'-phosphate. IMP + NAD+ + H2O <=> Xanthosine 5'-phosphate + NADH + H+ (R01130, EC 1.1.1.205). Catalysed by IMP dehydrogenase: guaB (LK443_05210).
(2) Xanthosine 5'-phosphate => GMP. ATP + Xanthosine 5'-phosphate + Ammonia <=> AMP + Diphosphate + GMP (R01230, EC 6.3.5.2). Catalysed by GMP synthase (glutamine-hydrolysing): guaA (LK443_03605). Alternatively: ATP + Xanthosine 5'-phosphate + L-Glutamine + H2O <=> AMP + Diphosphate + GMP + L-Glutamate (R01231, EC 6.3.5.2). Catalysed by GMP synthase (glutamine-hydrolysing): guaA.
(3) GMP <=> GDP. ATP + GMP <=> ADP + GDP (R00332, EC 2.7.4.8). Catalysed by guanylate kinase: gmk (LK443_05760).
(4) GDP <=> GTP. Reaction R00330. No gene is listed for this step.

Reaction sequence 2 (genes listed for only part of it)
(1) ADP => dADP. dADP + Thioredoxin disulfide + H2O <=> Thioredoxin + ADP (R02017, EC 1.17.4.1). Catalysed by ribonucleoside-diphosphate reductase alpha chain: nrdE (LK443_08610); ribonucleoside-diphosphate reductase beta chain: nrdF (LK443_08605).
(2) dADP <=> dATP. Reaction R01137. No gene is listed for this step.
(3) New starting compound: GDP => dGDP. dGDP + Thioredoxin disulfide + H2O <=> GDP + Thioredoxin (R02019, EC 1.17.4.1). Catalysed by ribonucleoside-diphosphate reductase alpha chain: nrdE; ribonucleoside-diphosphate reductase beta chain: nrdF.
(4) dGDP <=> dGTP. Reaction R01857. No gene is listed for this step.
(5) New starting compound: CDP => dCDP. dCDP + Thioredoxin disulfide + H2O <=> Thioredoxin + CDP (R02024, EC 1.17.4.1). Catalysed by ribonucleoside-diphosphate reductase alpha chain: nrdE; ribonucleoside-diphosphate reductase beta chain: nrdF.
(6) dCDP <=> dCTP. Reaction R02326. No gene is listed for this step.
(7) New starting compound: UDP <=> dUDP. dUDP + Thioredoxin disulfide + H2O <=> Thioredoxin + UDP (R02018, EC 1.17.4.1). Catalysed by ribonucleoside-diphosphate reductase alpha chain: nrdE; ribonucleoside-diphosphate reductase beta chain: nrdF.
(8) dUDP <=> dUTP. Reaction R02331. No gene is listed for this step.

Reaction sequence 3 (genes listed for only part of it)
(1) UDP <=> dUDP. Reaction R02018 (nrdE, nrdF), as in step 7 of reaction sequence 2.
(2) dUDP <=> dUTP. Reaction R02331. No gene is listed for this step.
(3) dUTP => dUMP. dUTP + H2O <=> dUMP + Diphosphate (R02100, EC 3.6.1.23). Catalysed by dUTP diphosphatase: LK443_02835.
(4) dUMP => dTMP. dUMP + 5,10-Methylenetetrahydrofolate <=> Dihydrofolate + dTMP (R02101, EC 2.1.1.45). Catalysed by thymidylate synthase: LK443_07040.
(5) dTMP => dTDP. ATP + dTMP <=> ADP + dTDP (R02094, EC 2.7.4.9). Catalysed by dTMP kinase: tmk (LK443_04745).
(6) dTDP <=> dTTP. Reaction R02093. No gene is listed for this step.

Reaction sequence 4 (genes listed for only part of it)
(1) IMP => N6-(1,2-Dicarboxyethyl)-AMP. GTP + IMP + L-Aspartate <=> GDP + Orthophosphate + N6-(1,2-Dicarboxyethyl)-AMP (R01135, EC 6.3.4.4). Catalysed by adenylosuccinate synthase: LK443_03290.
(2) N6-(1,2-Dicarboxyethyl)-AMP => AMP. N6-(1,2-Dicarboxyethyl)-AMP <=> Fumarate + AMP (R01083, EC 4.3.2.2). Catalysed by adenylosuccinate lyase: purB (LK443_07805).
(3) AMP <=> ADP. ATP + AMP <=> 2 ADP (R00127, EC 2.7.4.3). Catalysed by adenylate kinase: LK443_04300.
(4) ADP <=> ATP. Reaction R00331. No gene is listed for this step.

Further reactions
Adenosine => Inosine. Adenosine + H2O <=> Inosine + Ammonia (R01560, EC 3.5.4.4). Catalysed by adenosine deaminase: add (LK443_06970).
Inosine <=> Hypoxanthine. Inosine + Orthophosphate <=> Hypoxanthine + alpha-D-Ribose 1-phosphate (R01863, EC 2.4.2.1). Catalysed by purine-nucleoside phosphorylase: LK443_08680; purine-nucleoside phosphorylase: deoD (LK443_07445).
UMP <=> UDP. ATP + UMP <=> ADP + UDP (R00158, EC 2.7.4.22). Catalysed by uridylate kinase: pyrH (LK443_07590).
Guanosine <=> Guanine. Guanosine + Orthophosphate <=> Guanine + alpha-D-Ribose 1-phosphate (R02147, EC 2.4.2.1). Catalysed by purine-nucleoside phosphorylase: LK443_08680; purine-nucleoside phosphorylase: deoD.
Adenine <=> AMP. AMP + Diphosphate <=> Adenine + 5-Phospho-alpha-D-ribose 1-diphosphate (R00190, EC 2.4.2.7). Catalysed by adenine phosphoribosyltransferase: LK443_08560.
Hypoxanthine => IMP. IMP + Diphosphate <=> Hypoxanthine + 5-Phospho-alpha-D-ribose 1-diphosphate (R01132, EC 2.4.2.8). Catalysed by hypoxanthine phosphoribosyltransferase: hpt (LK443_04545).
GMP => IMP. IMP + Ammonia + NADP+ <=> GMP + NADPH + H+ (R01134, EC 1.7.1.7). Catalysed by GMP reductase: guaC (LK443_07925).
dGTP => Deoxyguanosine. dGTP + H2O <=> Deoxyguanosine + Triphosphate (R01856, EC 3.1.5.1). Catalysed by dGTPase: LK443_06510.
Deoxyguanosine <=> Guanine. Deoxyguanosine + Orthophosphate <=> Guanine + 2-Deoxy-D-ribose 1-phosphate (R01969, EC 2.4.2.1). Catalysed by purine-nucleoside phosphorylase: LK443_08680; purine-nucleoside phosphorylase: deoD.
Guanine => GMP. GMP + Diphosphate <=> Guanine + 5-Phospho-alpha-D-ribose 1-diphosphate (R01229, EC 2.4.2.22, 2.4.2.8). Catalysed by hypoxanthine phosphoribosyltransferase: hpt; xanthine phosphoribosyltransferase: LK443_04170.
dGMP <=> dGDP. ATP + dGMP <=> ADP + dGDP (R02090, EC 2.7.4.8). Catalysed by guanylate kinase: gmk.
Uracil => UMP. UMP + Diphosphate <=> Uracil + 5-Phospho-alpha-D-ribose 1-diphosphate (R00966, EC 2.4.2.9). Catalysed by uracil phosphoribosyltransferase: upp (LK443_04960); pyrimidine operon attenuation protein / uracil phosphoribosyltransferase: pyrR (LK443_07575).
Uridine => UMP. ATP + Uridine <=> ADP + UMP (R00964, EC 2.7.1.48). Catalysed by uridine kinase: udk (LK443_08740).
Uridine => UMP. GTP + Uridine <=> GDP + UMP (R00968, EC 2.7.1.48). Catalysed by uridine kinase: udk.
Uridine <=> Uracil. Uridine + Orthophosphate <=> Uracil + alpha-D-Ribose 1-phosphate (R01876, EC 2.4.2.3). Catalysed by uridine phosphorylase: udp (LK443_05260).
Cytidine => CMP. ATP + Cytidine <=> ADP + CMP (R00513, EC 2.7.1.48). Catalysed by uridine kinase: udk.
CMP <=> CDP. ATP + CMP <=> ADP + CDP (R00512, EC 2.7.4.25). Catalysed by CMP/dCMP kinase: cmk (LK443_00120).
Cytidine => CMP. GTP + Cytidine <=> GDP + CMP (R00517, EC 2.7.1.48). Catalysed by uridine kinase: udk.
Cytidine => Uridine. Cytidine + H2O <=> Uridine + Ammonia (R01878, EC 3.5.4.5). Catalysed by cytidine deaminase: cdd (LK443_00015).
dUMP => dUDP. ATP + dUMP <=> ADP + dUDP (R02098, EC 2.7.4.9). Catalysed by dTMP kinase: tmk.
Deoxyuridine => dUMP. ATP + Deoxyuridine <=> ADP + dUMP (R02099, EC 2.7.1.21). Catalysed by thymidine kinase: LK443_04935.
dCMP <=> dCDP. ATP + dCMP <=> ADP + dCDP (R01665, EC 2.7.4.25). Catalysed by CMP/dCMP kinase: cmk.
Deoxycytidine => Deoxyuridine. Deoxycytidine + H2O <=> Deoxyuridine + Ammonia (R02485, EC 3.5.4.5). Catalysed by cytidine deaminase: cdd.
Thymidine => dTMP. ATP + Thymidine <=> ADP + dTMP (R01567, EC 2.7.1.21). Catalysed by thymidine kinase: LK443_04935.
Adenosine <=> Adenine. Adenosine + Orthophosphate <=> Adenine + alpha-D-Ribose 1-phosphate (R01561, EC 2.4.2.1). Catalysed by purine-nucleoside phosphorylase: LK443_08680; purine-nucleoside phosphorylase: deoD.
Xanthine => Xanthosine 5'-phosphate. Xanthosine 5'-phosphate + Diphosphate <=> Xanthine + 5-Phospho-alpha-D-ribose 1-diphosphate (R02142, EC 2.4.2.22, 2.4.2.8). Catalysed by hypoxanthine phosphoribosyltransferase: hpt; xanthine phosphoribosyltransferase: LK443_04170.
Xanthosine <=> Xanthine. Xanthosine + Orthophosphate <=> Xanthine + alpha-D-Ribose 1-phosphate (R02297, EC 2.4.2.1). Catalysed by purine-nucleoside phosphorylase: LK443_08680; purine-nucleoside phosphorylase: deoD.
ATP => dATP. ATP + Formate <=> dATP + CO2 + H2O (R11634, EC 1.1.98.6). Catalysed by ribonucleoside-triphosphate reductase (formate): nrdD (LK443_05020).
GTP => dGTP. GTP + Formate <=> dGTP + CO2 + H2O (R11633, EC 1.1.98.6). Catalysed by ribonucleoside-triphosphate reductase (formate): nrdD.
UTP => dUTP. UTP + Formate <=> dUTP + CO2 + H2O (R11635, EC 1.1.98.6). Catalysed by ribonucleoside-triphosphate reductase (formate): nrdD.
CTP => dCTP. CTP + Formate <=> dCTP + CO2 + H2O (R11636, EC 1.1.98.6). Catalysed by ribonucleoside-triphosphate reductase (formate): nrdD.
Deoxyinosine <=> Hypoxanthine. Deoxyinosine + Orthophosphate <=> Hypoxanthine + 2-Deoxy-D-ribose 1-phosphate (R02748, EC 2.4.2.1). Catalysed by purine-nucleoside phosphorylase: LK443_08680; purine-nucleoside phosphorylase: deoD.
dAMP <=> dADP. ATP + dAMP <=> ADP + dADP (R01547, EC 2.7.4.3). Catalysed by adenylate kinase: LK443_04300.
Deoxyadenosine => Deoxyinosine. Deoxyadenosine + H2O <=> Deoxyinosine + Ammonia (R02556, EC 3.5.4.4). Catalysed by adenosine deaminase: add.
Deoxyadenosine <=> Adenine. Deoxyadenosine + Orthophosphate <=> Adenine + 2-Deoxy-D-ribose 1-phosphate (R02557, EC 2.4.2.1). Catalysed by purine-nucleoside phosphorylase: LK443_08680; purine-nucleoside phosphorylase: deoD.

Name of this pathway: Nucleotide metabolism - Granulicatella elegans
KEGG pathway geg01232
Class: Pathway map
